Folate biosynthesis in Campylobacter upsaliensis
Subsystem of 28080.85 (emmamglass/PATHGENN), a genome-scale metabolic model of Campylobacter upsaliensis. It holds 14 reactions and 15 genes.
The model file names no subsystems; reactions are grouped by the subsystem or pathway that their identifiers have in BiGG, VMH, KEGG or MetaCyc, so a group may be only a fragment of its pathway.
The model names genes by KEGG entries, such as cux:CUP3940_1497. These are probably homologs, not this organism's own genes.

- 2-amino-4-oxo-4,7-dihydro-3H-pyrrolo[2,3-d]pyrimidine-5-carboxylate + ATP + NH3 => 7-Cyano-7-deazaguanine + H2O + ADP + Phosphate + H+ in the cytosol. 7-carboxy-7-carbaguanine:ammonia ligase (ADP-forming) (EC 6.3.4.20), encoded by cux:CUP3940_1497.
- H2O + GTP => Formamidopyrimidine nucleoside triphosphate + H+ in the cytosol. Gtp 8,9-Hydrolase (EC 3.5.4.16), encoded by cux:CUP3940_0952 or wsu:WS2117 or cux:CUP3940_1354.
- H2O + Formamidopyrimidine nucleoside triphosphate <=> 2,5-Diaminopyrimidine nucleoside triphosphate + Formate + H+ in the cytosol. Formamidopyrimidine Nucleoside Triphosphate Amidohydrolase (EC 3.5.4.16), encoded by cux:CUP3940_0952 or wsu:WS2117 or cux:CUP3940_1354.
- 2,5-Diaminopyrimidine nucleoside triphosphate <=> 2,5-Diamino-6-(5'-triphosphoryl-3',4'-trihydroxy-2'-oxopentyl)- amino-4-oxopyrimidine in the cytosol. 2,5-Diaminopyrimidine Nucleoside Triphosphate Mutase (EC 3.5.4.16), encoded by cux:CUP3940_0952 or wsu:WS2117 or cux:CUP3940_1354.
- 2,5-Diamino-6-(5'-triphosphoryl-3',4'-trihydroxy-2'-oxopentyl)- amino-4-oxopyrimidine => H2O + 7,8-Dihydroneopterin 3'-triphosphate in the cytosol. 2-Amino-4-Hydroxy-6-(Erythro-1,2,3-Trihydroxypropyl) Dihydropteridine Triphosphate Hydrolase (EC 3.5.4.16), encoded by cux:CUP3940_0952 or wsu:WS2117 or cux:CUP3940_1354.
- 7,8-Dihydroneopterin 3'-triphosphate + 3 H2O => Dihydroneopterin + 3 Phosphate + 2 H+ in the cytosol. 2-Amino-4-Hydroxy-6-(Erythro-1,2,3-Trihydroxypropyl) Dihydropteridine Triphosphate Phosphohydrolase (Alkaline Optimum) (EC 3.1.3.1), encoded by llm:llmg_1854.
- Dihydroneopterin <=> Glycolaldehyde + 6-hydroxymethyl dihydropterin in the cytosol. Dihydroneopterin Aldolase (EC 4.1.2.25), encoded by cux:CUP3940_0930.
- 6-hydroxymethyl dihydropterin + ATP <=> 2-Amino-4-hydroxy-6-hydroxymethyl-7-8-dihydropteridinediphosphate + AMP + 2 H+ in the cytosol. 2-amino-4-hydroxy-6-hydroxymethyldihydropteridine diphosphokinase (EC 2.7.6.3), encoded by chv:CHELV3228_1258 or mfv:Mfer_0488 or nmr:Nmar_1571.
- ABEE + 2-Amino-4-hydroxy-6-hydroxymethyl-7-8-dihydropteridinediphosphate => PPi + Dihydropteroate in the cytosol. (2-amino-4-hydroxy-7,8-dihydropteridin-6-yl)methyl-diphosphate:4-aminobenzoate 2-amino-4-hydroxydihydropteridine-6-methenyltransferase (EC 2.5.1.15), encoded by cux:CUP3940_0583.
- Dihydropteroate + ATP + L-Glutamate => Dihydrofolate + ADP + Phosphate + H+ in the cytosol. 7,8-dihydrofolate synthetase (EC 6.3.2.12, 6.3.2.17), encoded by cux:CUP3940_0595.
- ABEE + 6-hydroxymethyl dihydropterin <=> H2O + Dihydropteroate in the cytosol. 2-Amino-4-hydroxy-6-hydroxymethyl-7,8-dihydropteridine:4- (EC 2.5.1.15), encoded by cux:CUP3940_0583.
- 7,8-Dihydroneopterin 3'-triphosphate <=> Triphosphate + 6-Pyruvoyltetrahydropterin in the cytosol. 2-Amino-4-Hydroxy-6-(Erythro-1,2,3-Trihydroxypropyl) Dihydropteridine Triphosphate Lyase (EC 4.2.3.12), encoded by cux:CUP3940_0349.
- H2O + 7,8-Dihydroneopterin 3'-triphosphate <=> 2-amino-4-oxo-3,4,5,6,7,8-hexahydropteridine-6-carboxylate + H+ + Acetaldehyde + Triphosphate in the cytosol. 7,8-Dihydroneopterin 3'-Triphosphate Acetaldehyde-Lyase (6-Carboxy-5,6,7,8-Tetrahydropterin And Triphosphate-Forming) (EC 4.1.2.50), encoded by cux:CUP3940_0349.
- H2O + GTP => 8-amino-2,12,12-trihydroxy-4,4a,5a,6,9,10,11,11a,12,12a-decahydro-[1,3,2]dioxaphosphinino[4',5':5,6]pyrano[3,2-g]pteridine 2-oxide + PPi + H+ in the cytosol. Molybdenum Cofactor Biosynthesis Protein 1 (EC 4.1.99.18), encoded by scc:Spico_0410 or vat:B7L28_06430 or chv:CHELV3228_1504.

Genes: llm:llmg_1854, chv:CHELV3228_1258, mfv:Mfer_0488, nmr:Nmar_1571, cux:CUP3940_1497, cux:CUP3940_0595, cux:CUP3940_0952, wsu:WS2117, cux:CUP3940_1354, scc:Spico_0410, vat:B7L28_06430, chv:CHELV3228_1504, cux:CUP3940_0930, cux:CUP3940_0583, cux:CUP3940_0349